Pyrimidine metabolism - Escherichia coli UMNK88 (ETEC, porcine)
KEGG pathway eun00240
Organism: Escherichia coli UMNK88 (ETEC, porcine) (Prokaryotes > Bacteria > Enterobacteria > Escherichia)
Genes are placed on KEGG's reference pathway by orthology. The organism may not use every step.
Class: Metabolism > Nucleotide metabolism

[De novo pyrimidine biosynthesis, glutamine (+ PRPP) => UMP (module M00051, complete in this genome)]
1) L-Glutamine => Carbamoyl phosphate. 2 ATP + L-Glutamine + HCO3- + H2O <=> 2 ADP + Orthophosphate + L-Glutamate + Carbamoyl phosphate (R00575, EC 6.3.5.5). Catalysed by carbamoyl-phosphate synthase large subunit: carB (UMNK88_32); carbamoyl-phosphate synthase small subunit: carA (UMNK88_31).
2) Carbamoyl phosphate => N-Carbamoyl-L-aspartate. Carbamoyl phosphate + L-Aspartate <=> Orthophosphate + N-Carbamoyl-L-aspartate (R01397, EC 2.1.3.2). Catalysed by aspartate carbamoyltransferase catalytic subunit: pyrB (UMNK88_5192); aspartate carbamoyltransferase regulatory subunit: pyrI (UMNK88_5191).
3) N-Carbamoyl-L-aspartate <=> (S)-Dihydroorotate. (S)-Dihydroorotate + H2O <=> N-Carbamoyl-L-aspartate (R01993, EC 3.5.2.3). Catalysed by dihydroorotase: pyrC (UMNK88_1329).
4) (S)-Dihydroorotate <=> Orotate. (S)-Dihydroorotate + Quinone <=> Orotate + Hydroquinone (R01868, EC 1.3.5.2). Catalysed by dihydroorotate dehydrogenase: pyrD (UMNK88_1100).
5) Orotate + 5-Phospho-alpha-D-ribose 1-diphosphate <=> Orotidine 5'-phosphate. Orotidine 5'-phosphate + Diphosphate <=> Orotate + 5-Phospho-alpha-D-ribose 1-diphosphate (R01870, EC 2.4.2.10). Catalysed by orotate phosphoribosyltransferase: pyrE (UMNK88_4426).
6) Orotidine 5'-phosphate => UMP. Orotidine 5'-phosphate <=> UMP + CO2 (R00965, EC 4.1.1.23). Catalysed by orotidine-5'-phosphate decarboxylase: pyrF (UMNK88_1613).

[Pyrimidine deoxyribonucleotide biosynthesis, UDP => dTTP (module M00938, complete in this genome)]
1) UDP => dUDP. dUDP + Thioredoxin disulfide + H2O <=> Thioredoxin + UDP (R02018, EC 1.17.4.1). Catalysed by ribonucleoside-diphosphate reductase alpha chain: UMNK88_2783, UMNK88_3344; ribonucleoside-diphosphate reductase beta chain: UMNK88_2784, UMNK88_3345.
2) dUDP <=> dUTP. ATP + dUDP <=> ADP + dUTP (R02331, EC 2.7.4.6). Catalysed by nucleoside-diphosphate kinase: UMNK88_3168.
3) dUTP => dUMP. dUTP + H2O <=> dUMP + Diphosphate (R02100, EC 3.6.1.23). Catalysed by dUTP diphosphatase: dut (UMNK88_4424).
4) dUMP => dTMP. dUMP + 5,10-Methylenetetrahydrofolate <=> Dihydrofolate + dTMP (R02101, EC 2.1.1.45). Catalysed by thymidylate synthase: thyA (UMNK88_3511).
5) dTMP => dTDP. ATP + dTMP <=> ADP + dTDP (R02094, EC 2.7.4.9). Catalysed by dTMP kinase: tmk (UMNK88_1368).
6) dTDP <=> dTTP. ATP + dTDP <=> ADP + dTTP (R02093, EC 2.7.4.6). Catalysed by nucleoside-diphosphate kinase: UMNK88_3168.

[Pyrimidine ribonucleotide biosynthesis, UMP => UDP/UTP,CDP/CTP (module M00052, complete in this genome)]
1) UMP <=> UDP. ATP + UMP <=> ADP + UDP (R00158, EC 2.7.4.22). Catalysed by uridylate kinase: pyrH (UMNK88_175).
2) UDP <=> UTP. ATP + UDP <=> ADP + UTP (R00156, EC 2.7.4.6). Catalysed by nucleoside-diphosphate kinase: UMNK88_3168.
3) UTP => CTP. ATP + UTP + Ammonia <=> ADP + Orthophosphate + CTP (R00571, EC 6.3.4.2). Catalysed by CTP synthase: pyrG (UMNK88_3463). Alternatively: ATP + UTP + L-Glutamine + H2O <=> ADP + Orthophosphate + CTP + L-Glutamate (R00573, EC 6.3.4.2). Catalysed by CTP synthase: pyrG.
4) CTP <=> CDP. ATP + CDP <=> ADP + CTP (R00570, EC 2.7.4.6). Catalysed by nucleoside-diphosphate kinase: UMNK88_3168.

[Pyrimidine degradation, uracil => 3-hydroxypropanoate (module M00939, complete in this genome)]
1) Uracil => (Z)-3-Ureidoacrylate peracid. Uracil + Reduced FMN + Oxygen <=> (Z)-3-Ureidoacrylate peracid + FMN (R09936, EC 1.14.99.46). Catalysed by pyrimidine oxygenase: UMNK88_1167; flavin reductase: UMNK88_1162.
2) (Z)-3-Ureidoacrylate peracid => (Z)-3-Peroxyaminoacrylate. (Z)-3-Ureidoacrylate peracid + H2O <=> (Z)-3-Peroxyaminoacrylate + Carbamate (R09947, EC 3.5.1.110). Catalysed by ureidoacrylate peracid hydrolase: UMNK88_1166.
3) (Z)-3-Peroxyaminoacrylate <=> Aminoacrylate (R09982). Catalysed by aminoacrylate peracid reductase: UMNK88_1165.
4) Aminoacrylate => 3-Oxopropanoate. Aminoacrylate + H2O <=> 3-Oxopropanoate + Ammonia (R09983, EC 3.5.1.-). Catalysed by aminoacrylate hydrolase: UMNK88_1164.
5) 3-Oxopropanoate => 3-Hydroxypropanoate. 3-Hydroxypropanoate + NADP+ <=> 3-Oxopropanoate + NADPH + H+ (R09289, EC 1.1.1.-). Catalysed by 3-hydroxypropanoate dehydrogenase: UMNK88_1163; 3-hydroxy acid dehydrogenase / malonic semialdehyde reductase: UMNK88_1966.

[Deoxyribonucleotide biosynthesis, ADP/GDP/CDP/UDP => dATP/dGTP/dCTP/dUTP (module M00053, complete in this genome)]
1) ADP => dADP. dADP + Thioredoxin disulfide + H2O <=> Thioredoxin + ADP (R02017, EC 1.17.4.1). Catalysed by ribonucleoside-diphosphate reductase alpha chain: UMNK88_2783, UMNK88_3344; ribonucleoside-diphosphate reductase beta chain: UMNK88_2784, UMNK88_3345.
2) dADP => dATP. ATP + dADP <=> ADP + dATP (R01137, EC 2.7.4.6). Catalysed by nucleoside-diphosphate kinase: UMNK88_3168.
3) New starting compound: GDP => dGDP. dGDP + Thioredoxin disulfide + H2O <=> GDP + Thioredoxin (R02019, EC 1.17.4.1). Catalysed by ribonucleoside-diphosphate reductase alpha chain: UMNK88_2783, UMNK88_3344; ribonucleoside-diphosphate reductase beta chain: UMNK88_2784, UMNK88_3345.
4) dGDP => dGTP. ATP + dGDP <=> ADP + dGTP (R01857, EC 2.7.4.6). Catalysed by nucleoside-diphosphate kinase: UMNK88_3168.
5) New starting compound: CDP => dCDP. dCDP + Thioredoxin disulfide + H2O <=> Thioredoxin + CDP (R02024, EC 1.17.4.1). Catalysed by ribonucleoside-diphosphate reductase alpha chain: UMNK88_2783, UMNK88_3344; ribonucleoside-diphosphate reductase beta chain: UMNK88_2784, UMNK88_3345.
6) dCDP <=> dCTP. ATP + dCDP <=> ADP + dCTP (R02326, EC 2.7.4.6). Catalysed by nucleoside-diphosphate kinase: UMNK88_3168.
7) New starting compound: UDP => dUDP. Reaction R02018 (UMNK88_2783, UMNK88_3344, UMNK88_2784, UMNK88_3345), as in step 1 of module M00938.
8) dUDP <=> dUTP. Reaction R02331 (UMNK88_3168), as in step 2 of module M00938.

[Pyrimidine degradation, uracil => beta-alanine, thymine => 3-aminoisobutanoate (module M00046, partly present)]
1) Uracil <=> 5,6-Dihydrouracil. 5,6-Dihydrouracil + NAD+ <=> Uracil + NADH + H+ (R00977, EC 1.3.1.1). Catalysed by dihydropyrimidine dehydrogenase (NAD+) subunit PreT: UMNK88_2690; dihydropyrimidine dehydrogenase (NAD+) subunit PreA: UMNK88_2691.
2) 5,6-Dihydrouracil <=> 3-Ureidopropionate. 5,6-Dihydrouracil + H2O <=> 3-Ureidopropionate (R02269, EC 3.5.2.2). Catalysed by dihydropyrimidinase: hydA (UMNK88_3565).
3) 3-Ureidopropionate => beta-Alanine. Reaction R00905. No gene is listed for this step.
4) New starting compound: Thymine <=> (R)-5,6-Dihydrothymine. (R)-5,6-Dihydrothymine + NAD+ <=> Thymine + NADH + H+ (R11026, EC 1.3.1.1). Catalysed by dihydropyrimidine dehydrogenase (NAD+) subunit PreT: UMNK88_2690; dihydropyrimidine dehydrogenase (NAD+) subunit PreA: UMNK88_2691.
5) (R)-5,6-Dihydrothymine <=> (R)-3-Ureidoisobutyrate. (R)-5,6-Dihydrothymine + H2O <=> (R)-3-Ureidoisobutyrate (R03055, EC 3.5.2.2). Catalysed by dihydropyrimidinase: hydA.
6) (R)-3-Ureidoisobutyrate => (R)-3-Amino-2-methylpropanoate. Reaction R04666. No gene is listed for this step.

[Further reactions]
Uracil => UMP. UMP + Diphosphate <=> Uracil + 5-Phospho-alpha-D-ribose 1-diphosphate (R00966, EC 2.4.2.9). Catalysed by uracil phosphoribosyltransferase: upp (UMNK88_3094).
UMP => Uridine. UMP + H2O <=> Uridine + Orthophosphate (R00963, EC 3.1.3.5, 3.1.3.-). Catalysed by 5'-nucleotidase: nagD (UMNK88_710); 5'/3'-nucleotidase: surE (UMNK88_3419); pyrimidine 5'-nucleotidase: UMNK88_5291; 5'-nucleotidase / UDP-sugar diphosphatase: UMNK88_533.
Uridine => UMP. ATP + Uridine <=> ADP + UMP (R00964, EC 2.7.1.48). Catalysed by uridine kinase: UMNK88_2611.
Uracil <=> Pseudouridine 5'-phosphate. Uracil + D-Ribose 5-phosphate <=> Pseudouridine 5'-phosphate + H2O (R01055, EC 4.2.1.70). Catalysed by pseudouridylate synthase: UMNK88_2710.
UMP => Uracil. UMP + H2O <=> Uracil + D-Ribose 5-phosphate (R12955, EC 3.2.2.10). Catalysed by pyrimidine/purine-5'-nucleotide nucleosidase: UMNK88_3480.
Uridine => UMP. UTP + Uridine <=> UDP + UMP (R00967). Catalysed by uridine kinase: UMNK88_2611.
Uridine => UMP. GTP + Uridine <=> GDP + UMP (R00968, EC 2.7.1.48). Catalysed by uridine kinase: UMNK88_2611.
Uridine => UMP. ITP + Uridine <=> IDP + UMP (R00970). Catalysed by uridine kinase: UMNK88_2611.
Uridine => Uracil. Uridine + H2O <=> Uracil + D-Ribose (R01080, EC 3.2.2.8). Catalysed by pyrimidine-specific ribonucleoside hydrolase: UMNK88_688; ribosylpyrimidine nucleosidase: UMNK88_2707; non-specific riboncleoside hydrolase: UMNK88_28.
Uridine <=> Uracil. Uridine + Orthophosphate <=> Uracil + alpha-D-Ribose 1-phosphate (R01876, EC 2.4.2.2, 2.4.2.3). Catalysed by uridine phosphorylase: udp (UMNK88_4655); purine/pyrimidine-nucleoside phosphorylase: UMNK88_440.
Uridine => UMP. dGTP + Uridine <=> dGDP + UMP (R01880). Catalysed by uridine kinase: UMNK88_2611.
Uridine => UMP. dTTP + Uridine <=> dTDP + UMP (R02097). Catalysed by uridine kinase: UMNK88_2611.
Uridine => UMP. dCTP + Uridine <=> dCDP + UMP (R02327). Catalysed by uridine kinase: UMNK88_2611.
Uridine => UMP. dUTP + Uridine <=> dUDP + UMP (R02332). Catalysed by uridine kinase: UMNK88_2611.
dUMP => dUDP. ATP + dUMP <=> ADP + dUDP (R02098, EC 2.7.4.9). Catalysed by dTMP kinase: tmk.
dUMP => Deoxyuridine. dUMP + H2O <=> Deoxyuridine + Orthophosphate (R02102, EC 3.1.3.5, 3.1.3.89, 3.1.3.-). Catalysed by 5'-nucleotidase: nagD; 5'/3'-nucleotidase: surE; 5'-nucleotidase: UMNK88_282; 5'-deoxynucleotidase: UMNK88_2841; pyrimidine 5'-nucleotidase: UMNK88_5291; 5'-nucleotidase / UDP-sugar diphosphatase: UMNK88_533.
Deoxyuridine => dUMP. ATP + Deoxyuridine <=> ADP + dUMP (R02099, EC 2.7.1.21). Catalysed by thymidine kinase: UMNK88_1556.
Deoxyuridine <=> Uracil. Deoxyuridine + Orthophosphate <=> Uracil + 2-Deoxy-D-ribose 1-phosphate (R02484, EC 2.4.2.3, 2.4.2.4). Catalysed by uridine phosphorylase: udp; thymidine phosphorylase: deoA (UMNK88_5301).
dTMP => Thymidine. dTMP + H2O <=> Thymidine + Orthophosphate (R01569, EC 3.1.3.5, 3.1.3.89, 3.1.3.-). Catalysed by 5'-nucleotidase: nagD; 5'/3'-nucleotidase: surE; 5'-nucleotidase: UMNK88_282; 5'-deoxynucleotidase: UMNK88_2841; pyrimidine 5'-nucleotidase: UMNK88_5291; 5'-nucleotidase / UDP-sugar diphosphatase: UMNK88_533.
Thymidine => dTMP. ATP + Thymidine <=> ADP + dTMP (R01567, EC 2.7.1.21). Catalysed by thymidine kinase: UMNK88_1556.
dTMP => Thymine. dTMP + H2O <=> Thymine + 2-Deoxy-D-ribose 1-phosphate (R12956, EC 3.2.2.10). Catalysed by pyrimidine/purine-5'-nucleotide nucleosidase: UMNK88_3480.
Thymidine <=> Thymine + 2-Deoxy-D-ribose 1-phosphate. Thymidine + Orthophosphate <=> Thymine + 2-Deoxy-D-ribose 1-phosphate (R01570, EC 2.4.2.2, 2.4.2.4). Catalysed by thymidine phosphorylase: deoA; purine/pyrimidine-nucleoside phosphorylase: UMNK88_440.
dTTP => dTMP. dTTP + H2O <=> dTMP + Diphosphate (R11323, EC 3.6.1.9, 3.6.1.-). Catalysed by nucleoside triphosphate diphosphatase: UMNK88_3464; nucleoside triphosphate pyrophosphatase: yhdE (UMNK88_4008).
Ureidoacrylate => Aminoacrylate + Carbamate. Ureidoacrylate + H2O <=> Aminoacrylate + Carbamate (R09980, EC 3.5.1.110). Catalysed by ureidoacrylate peracid hydrolase: UMNK88_1166.
UTP => UMP. UTP + H2O <=> UMP + Diphosphate (R00662, EC 3.6.1.9, 3.6.1.-). Catalysed by nucleoside triphosphate diphosphatase: UMNK88_3464; nucleoside triphosphate pyrophosphatase: yhdE; UTP pyrophosphatase: UMNK88_3840.
UTP => dUTP. UTP + Formate <=> dUTP + CO2 + H2O (R11635, EC 1.1.98.6). Catalysed by ribonucleoside-triphosphate reductase (formate): nrdD (UMNK88_5184).
CTP => CMP. CTP + H2O <=> CMP + Diphosphate (R00515, EC 3.6.1.65, 3.6.1.9, 3.6.1.-). Catalysed by nucleoside triphosphate diphosphatase: UMNK88_3464; nucleoside triphosphate pyrophosphatase: yhdE; (d)CTP diphosphatase: UMNK88_2225.
CMP => Cytosine. CMP + H2O <=> Cytosine + D-Ribose 5-phosphate (R00510, EC 3.2.2.10). Catalysed by pyrimidine/purine-5'-nucleotide nucleosidase: UMNK88_3480.
Cytosine => Uracil. Cytosine + H2O <=> Uracil + Ammonia (R00974, EC 3.5.4.1). Catalysed by cytosine/creatinine deaminase: UMNK88_386.
Cytosine <=> Cytidine. Cytidine + Orthophosphate <=> Cytosine + alpha-D-Ribose 1-phosphate (R02296, EC 2.4.2.2). Catalysed by purine/pyrimidine-nucleoside phosphorylase: UMNK88_440.
Cytidine => CMP. ATP + Cytidine <=> ADP + CMP (R00513, EC 2.7.1.48). Catalysed by uridine kinase: UMNK88_2611.
CMP => Cytidine. CMP + H2O <=> Cytidine + Orthophosphate (R00511, EC 3.1.3.5, 3.1.3.-). Catalysed by 5'-nucleotidase: nagD; 5'/3'-nucleotidase: surE; pyrimidine 5'-nucleotidase: UMNK88_5291; 5'-nucleotidase / UDP-sugar diphosphatase: UMNK88_533.
Cytidine => CMP. UTP + Cytidine <=> UDP + CMP (R00516). Catalysed by uridine kinase: UMNK88_2611.
CMP <=> CDP. ATP + CMP <=> ADP + CDP (R00512, EC 2.7.4.25). Catalysed by CMP/dCMP kinase: cmk (UMNK88_1062).
dCTP => dCMP. dCTP + H2O <=> dCMP + Diphosphate (R01668, EC 3.6.1.65). Catalysed by (d)CTP diphosphatase: UMNK88_2225.
dCMP => Deoxycytidine. dCMP + H2O <=> Deoxycytidine + Orthophosphate (R01664, EC 3.1.3.5, 3.1.3.89, 3.1.3.-). Catalysed by 5'-nucleotidase: nagD; 5'/3'-nucleotidase: surE; 5'-nucleotidase: UMNK88_282; 5'-deoxynucleotidase: UMNK88_2841; pyrimidine 5'-nucleotidase: UMNK88_5291; 5'-nucleotidase / UDP-sugar diphosphatase: UMNK88_533.
dCMP <=> dCDP. ATP + dCMP <=> ADP + dCDP (R01665, EC 2.7.4.25). Catalysed by CMP/dCMP kinase: cmk.
2'-Deoxy-5-hydroxymethylcytidine-5'-diphosphate => 2'-Deoxy-5-hydroxymethylcytidine-5'-triphosphate. 2'-Deoxy-5-hydroxymethylcytidine-5'-diphosphate + ATP <=> 2'-Deoxy-5-hydroxymethylcytidine-5'-triphosphate + ADP (R00139, EC 2.7.4.6). Catalysed by nucleoside-diphosphate kinase: UMNK88_3168.
Deoxycytidine => Deoxyuridine. Deoxycytidine + H2O <=> Deoxyuridine + Ammonia (R02485, EC 3.5.4.5). Catalysed by cytidine deaminase: cdd (UMNK88_2687).
dCTP => dUTP. dCTP + H2O <=> dUTP + Ammonia (R02325, EC 3.5.4.13). Catalysed by dCTP deaminase: UMNK88_2610.
Cytidine => CMP. GTP + Cytidine <=> GDP + CMP (R00517, EC 2.7.1.48). Catalysed by uridine kinase: UMNK88_2611.
Cytidine => CMP. dATP + Cytidine <=> dADP + CMP (R01548). Catalysed by uridine kinase: UMNK88_2611.
Cytidine => Uridine. Cytidine + H2O <=> Uridine + Ammonia (R01878, EC 3.5.4.5). Catalysed by cytidine deaminase: cdd.
Cytidine => CMP. dGTP + Cytidine <=> dGDP + CMP (R02091). Catalysed by uridine kinase: UMNK88_2611.
Cytidine => Cytosine. Cytidine + H2O <=> Cytosine + D-Ribose (R02137, EC 3.2.2.8). Catalysed by pyrimidine-specific ribonucleoside hydrolase: UMNK88_688; ribosylpyrimidine nucleosidase: UMNK88_2707; non-specific riboncleoside hydrolase: UMNK88_28.
Cytidine => CMP. dCTP + Cytidine <=> dCDP + CMP (R02371). Catalysed by uridine kinase: UMNK88_2611.
Cytidine => CMP. dUTP + Cytidine <=> dUDP + CMP (R02372). Catalysed by uridine kinase: UMNK88_2611.
CTP => dCTP. CTP + Formate <=> dCTP + CO2 + H2O (R11636, EC 1.1.98.6). Catalysed by ribonucleoside-triphosphate reductase (formate): nrdD.
5-Methylcytosine => Thymine. 5-Methylcytosine + H2O <=> Thymine + Ammonia (R01411, EC 3.5.4.1). Catalysed by cytosine/creatinine deaminase: UMNK88_386.
Pseudouridine => Pseudouridine 5'-phosphate. ATP + Pseudouridine <=> ADP + Pseudouridine 5'-phosphate (R03315, EC 2.7.1.83). Catalysed by pseudouridine kinase: UMNK88_2711.
2',3'-Cyclic UMP => 3'-UMP. 2',3'-Cyclic UMP + H2O <=> 3'-UMP (R03538, EC 3.1.4.16). Catalysed by 2',3'-cyclic-nucleotide 2'-phosphodiesterase / 3'-nucleotidase: cpdB (UMNK88_5160).
3'-UMP => Uridine. 3'-UMP + H2O <=> Uridine + Orthophosphate (R01877, EC 3.1.3.6). Catalysed by 2',3'-cyclic-nucleotide 2'-phosphodiesterase / 3'-nucleotidase: cpdB; 5'/3'-nucleotidase: surE.
2',3'-Cyclic CMP => 3'-CMP. 2',3'-Cyclic CMP + H2O <=> 3'-CMP (R03929, EC 3.1.4.16). Catalysed by 2',3'-cyclic-nucleotide 2'-phosphodiesterase / 3'-nucleotidase: cpdB.
3'-CMP => Cytidine. 3'-CMP + H2O <=> Cytidine + Orthophosphate (R02370, EC 3.1.3.6). Catalysed by 2',3'-cyclic-nucleotide 2'-phosphodiesterase / 3'-nucleotidase: cpdB; 5'/3'-nucleotidase: surE.

[Compounds on the reference map, across all species]
UDP; DNA; RNA; CMP; CTP; L-Glutamine; UTP; Urea; beta-Alanine; UMP; Uracil; CDP; 5-Phospho-alpha-D-ribose 1-diphosphate; Carbamoyl phosphate; Thymine; Thymidine; 3-Oxopropanoate; dCMP; Orotate; Uridine; (S)-Dihydroorotate; dTDP; dTMP; dUMP; Cytosine; Malonate; 5,6-Dihydrouracil; N-Carbamoyl-L-aspartate; dCTP; dTTP; dUTP; Cytidine; Deoxyuridine; 2-Deoxy-D-ribose 1-phosphate; dCDP; Barbiturate; Deoxycytidine; 3',5'-Cyclic CMP; 3-Hydroxypropanoate; Orotidine 5'-phosphate; Pseudouridine 5'-phosphate; (R)-3-Amino-2-methylpropanoate; dUDP; 3'-UMP; Carbamate; Pseudouridine; Methylmalonate; 2',3'-Cyclic CMP; 2',3'-Cyclic UMP; 5-Methylcytosine; 3-Ureidopropionate; 5-Hydroxymethyldeoxycytidylate; 5-Methylbarbiturate; 3'-CMP; P1,P4-Bis(5'-uridyl) tetraphosphate; 2'-Deoxy-5-hydroxymethylcytidine-5'-diphosphate; 2'-Deoxy-5-hydroxymethylcytidine-5'-triphosphate; 3-Oxo-3-ureidopropanoate; (Z)-3-Ureidoacrylate peracid; (Z)-3-Peroxyaminoacrylate; Aminoacrylate; Ureidoacrylate; 3-Oxo-3-ureidoisobutyrate; (R)-5,6-Dihydrothymine; (R)-3-Ureidoisobutyrate; 3',5'-Cyclic UMP

[Modules complete in this genome]
De novo pyrimidine biosynthesis, glutamine (+ PRPP) => UMP (M00051)
Pyrimidine ribonucleotide biosynthesis, UMP => UDP/UTP,CDP/CTP (M00052)
Deoxyribonucleotide biosynthesis, ADP/GDP/CDP/UDP => dATP/dGTP/dCTP/dUTP (M00053)
Pyrimidine deoxyribonucleotide biosynthesis, UDP => dTTP (M00938)
Pyrimidine degradation, uracil => 3-hydroxypropanoate (M00939)

[Related pathways]
Pentose phosphate pathway; Arginine biosynthesis; Alanine, aspartate and glutamate metabolism; Valine, leucine and isoleucine degradation; beta-Alanine metabolism
